One subsystem of KEGG-2 (Salb-GEM), a genome-scale metabolic model of Streptomyces albus J1074: 7 reactions and 10 genes.

reaction | equation | compartment | EC | gene rule | PMID
L-glutamine amidohydrolase | H2O + L-Glutamine ⇌ Ammonia + L-Glutamate | system | 1.4.1.13, 1.4.7.1, 3.5.1.2, 3.5.1.38 | WP_003948515.1 or WP_003947027.1 or WP_015508170.1 | -
L-glutamate:NAD+ oxidoreductase (deaminating) | H2O + NAD+ + L-Glutamate ⇌ NADH + Ammonia + 2-Oxoglutarate + H+ | system | 1.4.1.2, 1.4.1.3 | WP_003950470.1 | -
L-Glutamate:NADP+ oxidoreductase (deaminating) | H2O + NADP+ + L-Glutamate ⇌ NADPH + Ammonia + 2-Oxoglutarate + H+ | system | 1.4.1.3, 1.4.1.4, 1.4.1.13 | WP_003949116.1 or WP_015508038.1 or WP_003947522.1 | -
glutamate racemase | L-Glutamate ⇌ D-Glutamate | system | 5.1.1.3 | WP_003952288.1 | -
D-Glutamine amidohydrolase | H2O + D-Glutamine ⇌ Ammonia + D-Glutamate | system | 3.5.1.2, 3.5.1.35, 3.5.1.38 | WP_003948515.1 | -
UDP-N-acetylmuramoyl-L-alanine:D-glutamate ligase(ADP-forming) | ATP + D-Glutamate + UDP-N-acetylmuramoyl-L-alanine ⇌ ADP + Orthophosphate + UDP-N-acetylmuramoyl-L-alanyl-D-glutamate | system | 6.3.2.9 | WP_003947583.1 | -
UDP-N-acetylmuramate:L-alanine ligase (ADP-forming) | ATP + L-Alanine + UDP-N-acetylmuramate ⇌ ADP + Orthophosphate + UDP-N-acetylmuramoyl-L-alanine | system | 6.3.2.8 | WP_003951602.1 | -

Subsystem: D-Glutamine and D-glutamate metabolism